One subsystem of EMBL GEMs Dialister succinatiphilus YIT 11850, a genome-scale metabolic model of Dialister succinatiphilus YIT 11850: 8 reactions and 3 genes.
The model file names no subsystems; reactions are grouped by the subsystem or pathway that their identifiers have in BiGG, VMH, KEGG or MetaCyc, so a group may be only a fragment of its pathway.

- H+ + 2 Pyruvate → (S)-2-Acetolactate + CO2 in the cytosol. Acetolactate synthase (EC 2.2.1.6), no gene assigned.
- 3-Carboxy-2-hydroxy-4-methylpentanoate + NAD+ → 3-Carboxy-4-methyl-2-oxopentanoate + H+ + NADH in the cytosol. 3-isopropylmalate dehydrogenase (EC 1.1.1.85), encoded by WP_008859846.1.
- 3-Carboxy-4-methyl-2-oxopentanoate + H+ → 4-Methyl-2-oxopentanoate + CO2 in the cytosol. 2-Oxo-4-methyl-3-carboxypentanoate decarboxylation (EC 1.1.1.85), encoded by WP_008859846.1 (can also be spontaneous).
- 2-Oxoglutarate + L-Leucine ⇌ 4-Methyl-2-oxopentanoate + L-Glutamate in the cytosol. Leucine transaminase (EC 2.6.1.67), no gene assigned.
- 3-Carboxy-2-hydroxy-4-methylpentanoate ⇌ 2-Isopropylmaleate + H2O in the cytosol. 3-isopropylmalate dehydratase (EC 4.2.1.33), encoded by WP_008859844.1 and WP_008859845.1.
- 2-Isopropylmaleate + H2O ⇌ 3-Carboxy-3-hydroxy-4-methylpentanoate in the cytosol. 2-isopropylmalate hydratase (EC 4.2.1.33), encoded by WP_008859844.1 and WP_008859845.1.
- H2O + NAD+ + L-Valine ⇌ 3-Methyl-2-oxobutanoate + H+ + NADH + Ammonium in the cytosol. Valine dehydrogenase (EC 1.4.1.23, 1.4.1.9), no gene assigned.
- 3-Methyl-2-oxobutanoate + Acetyl-CoA + H2O → 3-Carboxy-3-hydroxy-4-methylpentanoate + CoA + H+ in the cytosol. 2-isopropylmalate synthase (EC 2.3.3.13), no gene assigned.

Genes: WP_008859846.1, WP_008859844.1, WP_008859845.1

Subsystem: Valine, leucine, and isoleucine metabolism